One subsystem of AGORA2 Lactobacillus crispatus MV 1A US, a genome-scale metabolic model of Lactobacillus crispatus MV 1A US, version 2.01: 5 reactions and 5 genes.
Reactions are grouped by the subsystem they have in other AGORA2 strains.

reaction | equation | compartment | EC | gene rule | PMID
Cytidine Deaminase | Cytidine + Water + proton => Ammonium + Uridine | cytoplasm | 3.5.4.5 | HMPREF0507_RS05510 | -
Pyrimidine-Nucleoside Phosphorylase (Uracil) | hydrogenphosphate + Uridine <=> alpha-D-Ribose 1-phosphate + uracil | cytoplasm | 2.4.2.2, 2.4.2.3 | HMPREF0507_RS11285 or HMPREF0507_RS11280 | -
dCMP deaminase irreversible | dCMP + Water + proton => dUMP + Ammonium | cytoplasm | - | HMPREF0507_RS09545 | -
Deoxycytidine Deaminase | Deoxycytidine + Water + proton => Deoxyuridine + Ammonium | cytoplasm | 3.5.4.5 | HMPREF0507_RS05510 | -
DUTP Diphosphatase | dUTP + Water => dUMP + proton + Diphosphate | cytoplasm | 3.6.1.-, 3.6.1.23, 3.6.1.9 | HMPREF0507_RS08750 | -

Subsystem: Pyrimidine catabolism